O-glycan degradation in Bacteroides thetaiotaomicron
Subsystem of Bacteroides thetaiotaomicron 7330 (maitevs/proyecto_redes), a genome-scale metabolic model of Bacteroides thetaiotaomicron. It holds 15 reactions.
The model file names no subsystems; reactions are grouped by the subsystem or pathway that their identifiers have in BiGG, VMH, KEGG or MetaCyc, so a group may be only a fragment of its pathway.

reaction | equation | compartment | EC | gene rule | PMID
GALASE_OGLYCAN1epp: Beta-galactosidase, mucin-type O-glycans, extracellular, periplasmatic | F1alpha + H2O -> Core 6 + D-Galactose | periplasm | - | - | -
GLCNACASE_OGLYCAN1epp: N-acetylglucosaminidase, mucin-type O-glycans, extracellular, periplasmatic | Core 6 + H2O -> Tn antigen + N-acetyl-D-glucosamine | periplasm | - | - | -
GALNACASE_OGLYCAN1epp: N-acetylgalactosaminidase, mucin-type O-glycans, extracellular, periplasmatic | Tn antigen + H2O -> Protein-linked serine or threonine residue (O-glycosylation site) + N-acetyl-D-galactosamine | periplasm | - | - | -
GALASE_OGLYCAN3epp: Beta-galactosidase, mucin-type O-glycans, extracellular, periplasmatic | Core 8 + H2O -> Tn antigen + D-Galactose | periplasm | - | - | -
GALNACASE_OGLYCAN2epp: N-acetylgalactosaminidase, mucin-type O-glycans, extracellular, periplasmatic | Core 5 + H2O -> Tn antigen + N-acetyl-D-galactosamine | periplasm | - | - | -
GALNACASE_OGLYCAN3epp: N-acetylgalactosaminidase, mucin-type O-glycans, extracellular, periplasmatic | Core 7 + H2O -> Tn antigen + N-acetyl-D-galactosamine | periplasm | - | - | -
GLCNACASE_OGLYCAN2epp: N-acetylglucosaminidase, mucin-type O-glycans, extracellular, periplasmatic | GlcNAc-alpha-1,4-Core 2 + H2O -> N-acetyl-D-glucosamine + Core 2 | periplasm | - | - | -
GLCNACASE_OGLYCAN3epp: N-acetylglucosaminidase, mucin-type O-glycans, extracellular, periplasmatic | Core 2 + H2O -> T antigen (core 1) + N-acetyl-D-glucosamine | periplasm | - | - | -
GALASE_OGLYCAN2epp: Beta-galactosidase, mucin-type O-glycans, extracellular, periplasmatic | T antigen (core 1) + H2O -> Tn antigen + D-Galactose | periplasm | - | - | -
GLCNACASE_OGLYCAN4epp: N-acetylglucosaminidase, mucin-type O-glycans, extracellular, periplasmatic | GlcNAc-alpha-1,4-Core 1 + H2O -> T antigen (core 1) + N-acetyl-D-glucosamine | periplasm | - | - | -
GLCNACASE_OGLYCAN5epp: N-acetylglucosaminidase, mucin-type O-glycans, extracellular, periplasmatic | Core 4 + H2O -> N-acetyl-D-glucosamine + Core 3 | periplasm | - | - | -
GLCNACASE_OGLYCAN6epp: N-acetylglucosaminidase, mucin-type O-glycans, extracellular, periplasmatic | Core 3 + H2O -> Tn antigen + N-acetyl-D-glucosamine | periplasm | - | - | -
SIAASE_OGLYCAN1epp: Sialidase, mucin-type O-glycans, extracellular, periplasmatic | H2O + Sialyl-Tn antigen -> Tn antigen + N-acetylneuraminate | periplasm | - | - | -
SIAASE_OGLYCAN2epp: Sialidase, mucin-type O-glycans, extracellular, periplasmatic | Disialyl-T antigen + H2O -> N-acetylneuraminate + Sialyl-T antigen | periplasm | - | - | -
SIAASE_OGLYCAN3epp: Sialidase, mucin-type O-glycans, extracellular, periplasmatic | H2O + Sialyl-T antigen -> T antigen (core 1) + N-acetylneuraminate | periplasm | - | - | -